One subsystem of AGORA2 Campylobacter jejuni subsp jejuni 129 258, a genome-scale metabolic model of Campylobacter jejuni subsp jejuni 129 258, version 2.01: 10 reactions and 12 genes.

1. D-Glutamate hydro-lyase (cyclizing)
   D-Glutamate <=> 5-Oxo-D-proline + H2O  (cytosol)
   Genes: CJE1_RS08035

2. glutamate racemase, EC 5.1.1.3
   D-Glutamate <=> L-glutamate  (cytosol)
   Genes: 889213.3.352.peg

3. L-Alanine Transaminase, EC 2.6.1.2
   2-Oxoglutarate + L-alanine <=> L-glutamate + Pyruvate  (cytosol)

4. ATP:L-glutamate 1-phosphotransferase
   ATP + L-glutamate + H+ <=> ADP + L-Glutamyl 1-phosphate  (cytosol)
   Genes: CJE1_RS03480 or WP_002855324.1

5. Glutamine Synthetase, EC 6.3.1.2
   ATP + L-glutamate + Ammonium => ADP + L-glutamine + H+ + phosphate  (cytosol)
   Genes: 889213.3.274_18.peg

6. L-Glutamate:NADP+ oxidoreductase (transaminating), EC 1.4.1.13
   2 L-glutamate + NADP+ <=> 2-Oxoglutarate + L-glutamine + H+ + NADPH  (cytosol)
   Genes: CJE1_RS05360 and CJE1_RS05350

7. glutamate synthase (NADH2), EC 1.4.1.13
   2-Oxoglutarate + L-glutamine + H+ + NADH => 2 L-glutamate + NAD+  (cytosol)
   Genes: 889213.3.587_2.peg or 889213.3.589_1.peg

8. Glutamate Decarboxylase, EC 4.1.1.15
   L-glutamate + H+ => 4-Aminobutanoate + CO2  (cytosol)
   Genes: WP_032581867.1 or CJE1_RS00945

9. 1-pyrroline-5-carboxylate dehydrogenase, EC 1.5.1.12
   1-Pyrroline-5-carboxylate + 2 H2O + NAD+ => L-glutamate + H+ + NADH  (cytosol)
   Genes: CJE1_RS02585

10. 1-pyrroline-5-carboxylate dehydrogenase, EC 1.5.1.12
   L-Glutamate 5-semialdehyde + H2O + NAD+ => L-glutamate + 2 H+ + NADH  (cytosol)
   Genes: CJE1_RS02585

Genes: CJE1_RS03480, WP_002855324.1, 889213.3.274_18.peg, WP_032581867.1, CJE1_RS00945, CJE1_RS08035, CJE1_RS05360, CJE1_RS05350, 889213.3.352.peg, 889213.3.587_2.peg, 889213.3.589_1.peg, CJE1_RS02585

Subsystem: Glutamate metabolism